One subsystem of CHCC6086 (Chrats-Melkonian/mi_cheese), a genome-scale metabolic model of an organism or community that the file does not name: 14 reactions and 9 genes.
The model file names no subsystems; reactions are grouped by the subsystem or pathway that their identifiers have in BiGG, VMH, KEGG or MetaCyc, so a group may be only a fragment of its pathway.

reaction | equation | compartment | EC | gene rule | PMID
Tetrahydrodipicolinate acetyltransferase | Acetyl-CoA + H2O + 2,3,4,5-Tetrahydrodipicolinate => CoA + N Acetyl L 2 amino 6 oxopimelate | cytosol | 2.3.1.-, 2.3.1.89 | CHCC6086_ID_2_15 | -
Acetyl L L diaminopimelate aminotransferase | L-Glutamate + N Acetyl L 2 amino 6 oxopimelate => 2-Oxoglutarate + N6 Acetyl LL 2 6 diaminopimelate | cytosol | - | CHCC6086_ID_2_280 | -
N6 acetyl LL 2 6 diaminoheptanedioate amidohydrolase | H2O + N6 Acetyl LL 2 6 diaminopimelate <=> LL-2,6-Diaminoheptanedioate + Acetate | cytosol | - | CHCC6086_ID_2_14 | -
Dihydroxy acid dehydratase  2 3 dihydroxy 3 methylpentanoate | (R)-2,3-Dihydroxy-3-methylpentanoate => H2O + R 2 Oxo 3 methylpentanoate | cytosol | - | - | -
Isoleucine dehydrogenase | H2O + L-Isoleucine + NAD+ <=> H+ + NADH + Ammonium + R 2 Oxo 3 methylpentanoate | cytosol | 1.4.1.20, 1.4.1.9 | - | -
Ornithine transacetylase | N2-Acetyl-L-ornithine + L-Glutamate <=> N-Acetyl-L-glutamate + L Ornithine | cytosol | 2.3.1.35 | CHCC6086_ID_23_53 | -
Ornithine carbamoyltransferase | Carbamoyl phosphate + L Ornithine <=> L-Citrulline + H+ + Phosphate | cytosol | 2.1.3.3 | - | -
Phosphoribosyl AMP cyclohydrolase | H+ + H2O + 1-(5-Phosphoribosyl)-AMP => 1-(5-Phosphoribosyl)-5-[(5-phosphoribosylamino)methylideneamino]imidazole-4-carboxamide | cytosol | 3.5.4.19 | CHCC6086_ID_11_156 | -
O succinylhomoserine lyase  methanethiol | O-Succinyl-L-homoserine + Methanethiol => H+ + L-Methionine + Succinate | cytosol | 4.2.99.9 | CHCC6086_ID_1_9 | -
L methionine R oxide  H2O2 | Hydrogen peroxide + L-Methionine => H2O + L methionine R oxide | cytosol | - | CHCC6086_ID_2_149 | -
L methionine R oxide reductase  trdrd | Reduced thioredoxin + L methionine R oxide => H2O + L-Methionine + Oxidized thioredoxin | cytosol | - | CHCC6086_ID_2_149 | -
L methionine S oxide reductase  H2O2 | Hydrogen peroxide + L-Methionine => H2O + L Methionine S oxide | cytosol | - | CHCC6086_ID_1_85 | -
L methionine S oxide reductase  trdrd | Reduced thioredoxin + L Methionine S oxide => H2O + L-Methionine + Oxidized thioredoxin | cytosol | 1.8.4.13, 1.8.4.14 | CHCC6086_ID_1_85 | -
Tryptophanase  L cysteine | L-Cysteine + H2O => H+ + Hydrogen sulfide + Ammonium + Pyruvate | cytosol | 4.4.1.1, 4.4.1.28, 4.4.1.8 | CHCC6086_ID_23_70 | -

Subsystem: Amino acids and related molecules